Generated from BioCyc Pathway/Genome Database (eriwitt/SBMLComp): Purine metabolism
Organism: an organism or community that the file does not name
10 reactions and 10 genes.
The model file names no subsystems; reactions are grouped by the subsystem or pathway that their identifiers have in BiGG, VMH, KEGG or MetaCyc, so a group may be only a fragment of its pathway.

- ATP + dIDP <=> ADP + dITP in the CCO-CYTOSOL. ATP:nucleoside-diphosphate phosphatransferase (EC 2.7.4.6), encoded by Sfum_0500.
- dITP + H2O <=> H+ + dIMP + diphosphate in the CCO-CYTOSOL. 2'-Deoxyinosine-5'-triphosphate pyrophosphohydrolase (EC 3.6.1.66), encoded by Sfum_0691.
- ATP + IDP <=> ITP + ADP in the CCO-CYTOSOL. ATP:nucleoside-diphosphate phosphatransferase (EC 2.7.4.6), encoded by Sfum_0500.
- ITP + H2O <=> H+ + IMP + diphosphate in the CCO-CYTOSOL. Inosine 5'-triphosphate pyrophosphohydrolase (EC 3.6.1.9, 3.6.1.66), encoded by Sfum_0691.
- GTP => cyclic-GMP + diphosphate in the CCO-CYTOSOL. GTP pyrophosphate-lyase (cyclizing) (EC 4.6.1.2), encoded by (Sfum_4085) or (Sfum_0558) or (Sfum_0559) or (Sfum_1184) or (Sfum_2382) or (Sfum_2802).
- ATP <=> cyclic-AMP + diphosphate in the CCO-CYTOSOL. ATP pyrophosphate-lyase (cyclizing) (EC 4.6.1.1), encoded by (Sfum_4085) or (Sfum_0558) or (Sfum_0559) or (Sfum_2382) or (Sfum_2802).
- XTP + H2O <=> H+ + XMP + diphosphate in the CCO-CYTOSOL. XTP pyrophosphohydrolase (EC 3.6.1.66), encoded by Sfum_0691.
- adenosine 3'-monophosphate + H2O => adenosine + phosphate in the CCO-CYTOSOL. 3'-Adenosine monophosphate phosphohydrolase (EC 3.1.3.6), encoded by Sfum_1169.
- guanosine 3'-monophosphate + H2O => guanosine + phosphate in the CCO-CYTOSOL. Guanosine 3'-phosphate phosphohydrolase (EC 3.1.3.6), encoded by Sfum_1169.
- H2O + dGTP => H+ + PPPi + 2'-deoxyguanosine in the CCO-CYTOSOL. dGTP triphosphohydrolase (EC 3.1.5.1), encoded by Sfum_0190.